One subsystem of C_beijerinckii_13821 (DriesClose/Validation-PaRMMoSaHN), a genome-scale metabolic model of an organism or community that the file does not name: 7 reactions and 5 genes.

- H2O + L-Cysteine → H+ + Pyruvate + NH3 + H2S in the cytosol. L-Cysteine hydrogen-sulfide-lyase (deaminating; pyruvate-forming) (EC 4.4.1.1, 4.2.1.15), encoded by EGBHEG_14115 or EGBHEG_16955 or EGBHEG_23870 or EGBHEG_23875 or EGBHEG_25975.
- H2O + L-Cystine ⇌ Pyruvate + NH3 + Thiocysteine in the cytosol. L-Cystine L-Cysteine-lyase (deaminating) (EC 4.4.1.1, 4.2.1.15), encoded by EGBHEG_14115 or EGBHEG_16955 or EGBHEG_23870 or EGBHEG_23875 or EGBHEG_25975.
- H2O + Cystathionine → Pyruvate + NH3 + Homocysteine in the cytosol. Cystathionine L-homocysteine-lyase (deaminating) (EC 4.4.1.13, 4.4.1.6, 4.4.1.8), encoded by EGBHEG_16955 or EGBHEG_23870 or EGBHEG_23875 or EGBHEG_25975.
- H2O + Selenocystathionine → Pyruvate + NH3 + Selenohomocysteine in the cytosol. Selenocystathionine L-homocysteine-lyase (deaminating) (EC 4.4.1.13, 4.4.1.6, 4.4.1.8), encoded by EGBHEG_16955 or EGBHEG_23870 or EGBHEG_23875 or EGBHEG_25975.
- H2O + H+ + S-Alkyl-L-cysteine → Pyruvate + NH3 + Alkyl thiol in the cytosol. S-Alkyl-L-cysteine alkylthiol-lyase (deaminating) (EC 4.4.1.13, 4.4.1.6, 4.4.1.8), encoded by EGBHEG_16955 or EGBHEG_23870 or EGBHEG_23875 or EGBHEG_25975.
- H2O + H+ + S-Aryl-L-cysteine → Pyruvate + NH3 + RSH in the cytosol. RS-CH2-CH(NH3+)COO- thiol-lyase (deaminating) (EC 4.4.1.13, 4.4.1.6, 4.4.1.8), encoded by EGBHEG_16955 or EGBHEG_23870 or EGBHEG_23875 or EGBHEG_25975.
- H2O + (2R)-2-azaniumyl-4-{[(2R)-2-azaniumyl-2-carboxylatoethyl]sulfanyl}butanoate → Pyruvate + NH3 + Homocysteine in the cytosol. L-cystathionine L-homocysteine-lyase (deaminating; pyruvate-forming) (EC 4.4.1.13, 4.4.1.6, 4.4.1.8), encoded by EGBHEG_16955 or EGBHEG_23870 or EGBHEG_23875 or EGBHEG_25975.

Subsystem: glucosinolate biosynthesis from tryptophan